Cholesterol biosynthesis 2 in Homo sapiens
Subsystem of blankName (QuantitativeBiology/ai-hackathon-humangem), a genome-scale metabolic model of Homo sapiens. It holds 4 reactions and 3 genes.

reaction | equation | compartment | EC | gene rule | PMID
MAR01533: lanosterol D24-reductase | 5alpha-cholesta-7,24-dien-3beta-ol + H+ + NADPH -> lathosterol + NADP+ | cytosol | 1.3.1.72 | DHCR24 | 7946524
MAR01557: lathosterol,ferrocytochrome b5:oxygen oxidoreductase 5,6-dehydrogenating | H+ + lathosterol + NADH + O2 -> 2 H2O + NAD+ + provitamin D3 | cytosol | 1.14.21.6 | SC5D | 11731337, 7946524
MAR01565: cholesterol:NADP+ delta7-oxidoreductase | H+ + NADPH + provitamin D3 -> cholesterol + NADP+ | cytosol | 1.3.1.21 | DHCR7 | 15670717, 7946524, 9465114
MAR01558: lathosterol,ferrocytochrome b5:oxygen oxidoreductase 5,6-dehydrogenating | H+ + lathosterol + NADPH + O2 -> 2 H2O + NADP+ + provitamin D3 | cytosol | 1.14.21.6 | SC5D | 11731337, 7946524